EMBL GEMs Bacillus smithii DSM 4216: Aromatic Compounds Degradation, Toluene Pathway
Organism: Bacillus smithii DSM 4216
5 reactions and 5 genes.
The model file names no subsystems; reactions are grouped by the subsystem or pathway that their identifiers have in BiGG, VMH, KEGG or MetaCyc, so a group may be only a fragment of its pathway.

1. Catechol 2 3 dioxygenase, EC 1.13.11.2
   O2 + Catechol -> 2-Hydroxymuconate semialdehyde  (cytosol)
   Genes: BSM4216_RS03040

2. 2 Hydroxymuconate semialdehyde, EC 1.2.1.85
   H2O + NAD+ + 2-Hydroxymuconate semialdehyde -> 3 H+ + NADH + 2-Hydroxymuconate  (cytosol)
   Genes: BSM4216_RS03870

3. 4 oxalocrotonate tautomerase, EC 5.3.2.6
   2-Hydroxymuconate <-> 4-oxalocrotonate  (cytosol)
   Genes: BSM4216_RS03900

4. 4 oxalocrotonate decarboxylase
   H+ + 4-oxalocrotonate -> CO2 + 2-Oxopent-4-enoate  (cytosol)
   Genes: trhA

5. 2 hydroxymuconic semi aldehyde, EC 3.7.1.9
   H2O + 2-Hydroxymuconate semialdehyde -> Formate + 2 H+ + 2-Oxopent-4-enoate  (cytosol)
   Genes: BSM4216_RS07330

Genes: trhA, BSM4216_RS03900, BSM4216_RS03040, BSM4216_RS03870, BSM4216_RS07330